azo_vine (PNNL-CompBio/CONCERTO): Transport, Outer Membrane (part 2 of 3)
Organism: an organism or community that the file does not name
304 reactions and 74 genes.

reaction | equation | compartment | EC | gene rule | PMID
TSULtex: Thiosulfate transport via diffusion (extracellular to periplasm) | Thiosulfate [extracellular space] ⇌ Thiosulfate [periplasm] | several | - | Avin_09190 or Avin_16650 or Avin_22010 or Avin_26940 or Avin_27200 or Avin_33610 or Avin_41140 or Avin_50210 or Avin_50270 or Avin_51360 or Avin_10930 or Avin_51430 or Avin_51630 | -
URAtex: Uracil transport via diffusion (extracellular to periplasm) | Uracil [extracellular space] ⇌ Uracil [periplasm] | several | - | Avin_09190 or Avin_16650 or Avin_22010 or Avin_26940 or Avin_27200 or Avin_33610 or Avin_41140 or Avin_50210 or Avin_50270 or Avin_51360 or Avin_10930 or Avin_51430 or Avin_51630 | -
UREAtex: Urea transport via diffusion (extracellular to periplasm) | Urea [extracellular space] ⇌ Urea [periplasm] | several | - | Avin_09190 or Avin_16650 or Avin_22010 or Avin_26940 or Avin_27200 or Avin_33610 or Avin_41140 or Avin_50210 or Avin_50270 or Avin_51360 or Avin_10930 or Avin_51430 or Avin_51630 | -
URItex: Uridine transport via diffusion (extracellular to periplasm) | Uridine [extracellular space] ⇌ Uridine [periplasm] | several | - | Avin_17440 | -
XANtex: Xanthine transport via diffusion (extracellular to periplasm) | Xanthine [extracellular space] ⇌ Xanthine [periplasm] | several | - | Avin_09190 or Avin_16650 or Avin_22010 or Avin_26940 or Avin_27200 or Avin_33610 or Avin_41140 or Avin_50210 or Avin_50270 or Avin_51360 or Avin_10930 or Avin_51430 or Avin_51630 | -
XYLtex: D-xylose transport via diffusion (extracellular to periplasm) | D-Xylose [extracellular space] ⇌ D-Xylose [periplasm] | several | - | Avin_09190 or Avin_16650 or Avin_22010 or Avin_26940 or Avin_27200 or Avin_33610 or Avin_41140 or Avin_50210 or Avin_50270 or Avin_51360 or Avin_10930 or Avin_51430 or Avin_51630 | -
ABUTtex: 4-aminobutyrate transport via diffusion (extracellular to periplasm) | 4-Aminobutanoate [extracellular space] ⇌ 4-Aminobutanoate [periplasm] | several | - | Avin_09190 or Avin_16650 or Avin_22010 or Avin_26940 or Avin_27200 or Avin_33610 or Avin_41140 or Avin_50210 or Avin_50270 or Avin_51360 or Avin_10930 or Avin_51430 or Avin_51630 | -
ARBTNtex: Aerobactin secretion (to extracellular) | Aerobactin minus Fe3 [periplasm] + H+ [periplasm] → Aerobactin minus Fe3 [extracellular space] + H+ [cytosol] | several | - | - | -
23CAMPtex: 23cAMP transport via diffusion (extracellular to periplasm) | 2',3'-Cyclic AMP [extracellular space] ⇌ 2',3'-Cyclic AMP [periplasm] | several | - | Avin_09190 or Avin_16650 or Avin_22010 or Avin_26940 or Avin_27200 or Avin_33610 or Avin_41140 or Avin_50210 or Avin_50270 or Avin_51360 or Avin_10930 or Avin_51430 or Avin_51630 | -
23CCMPtex: 23cCMP transport via diffusion (extracellular to periplasm) | 2',3'-Cyclic CMP [extracellular space] ⇌ 2',3'-Cyclic CMP [periplasm] | several | - | Avin_09190 or Avin_16650 or Avin_22010 or Avin_26940 or Avin_27200 or Avin_33610 or Avin_41140 or Avin_50210 or Avin_50270 or Avin_51360 or Avin_10930 or Avin_51430 or Avin_51630 | -
23CUMPtex: 23cUMP transport via diffusion (extracellular to periplasm) | 2',3'-Cyclic UMP [extracellular space] ⇌ 2',3'-Cyclic UMP [periplasm] | several | - | Avin_09190 or Avin_16650 or Avin_22010 or Avin_26940 or Avin_27200 or Avin_33610 or Avin_41140 or Avin_50210 or Avin_50270 or Avin_51360 or Avin_10930 or Avin_51430 or Avin_51630 | -
23CGMPtex: 23cGMP transport via diffusion (extracellular to periplasm) | 2',3'-Cyclic GMP [extracellular space] ⇌ 2',3'-Cyclic GMP [periplasm] | several | - | Avin_09190 or Avin_16650 or Avin_22010 or Avin_26940 or Avin_27200 or Avin_33610 or Avin_41140 or Avin_50210 or Avin_50270 or Avin_51360 or Avin_10930 or Avin_51430 or Avin_51630 | -
3AMPtex: 3AMP transport via diffusion (extracellular to periplasm) | 3 AMP [extracellular space] ⇌ 3 AMP [periplasm] | several | - | Avin_09190 or Avin_16650 or Avin_22010 or Avin_26940 or Avin_27200 or Avin_33610 or Avin_41140 or Avin_50210 or Avin_50270 or Avin_51360 or Avin_10930 or Avin_51430 or Avin_51630 | -
3CMPtex: 3CMP transport via diffusion (extracellular to periplasm) | 3 CMP [extracellular space] ⇌ 3 CMP [periplasm] | several | - | Avin_09190 or Avin_16650 or Avin_22010 or Avin_26940 or Avin_27200 or Avin_33610 or Avin_41140 or Avin_50210 or Avin_50270 or Avin_51360 or Avin_10930 or Avin_51430 or Avin_51630 | -
ETHSO3tex: Ethanesulfonate transport via diffusion (extracellular to periplasm) | Ethanesulfonate [extracellular space] ⇌ Ethanesulfonate [periplasm] | several | - | Avin_09190 or Avin_16650 or Avin_22010 or Avin_26940 or Avin_27200 or Avin_33610 or Avin_41140 or Avin_50210 or Avin_50270 or Avin_51360 or Avin_10930 or Avin_51430 or Avin_51630 | -
BUTSO3tex: Butanesulfonate transport via diffusion (extracellular to periplasm) | Butanesulfonate [extracellular space] ⇌ Butanesulfonate [periplasm] | several | - | Avin_09190 or Avin_16650 or Avin_22010 or Avin_26940 or Avin_27200 or Avin_33610 or Avin_41140 or Avin_50210 or Avin_50270 or Avin_51360 or Avin_10930 or Avin_51430 or Avin_51630 | -
LIPOtex: Lipoate transport via diffusion (extracellular to periplasm) | Lipoate [extracellular space] ⇌ Lipoate [periplasm] | several | - | Avin_09190 or Avin_16650 or Avin_22010 or Avin_26940 or Avin_27200 or Avin_33610 or Avin_41140 or Avin_50210 or Avin_50270 or Avin_51360 or Avin_10930 or Avin_51430 or Avin_51630 | -
GALBDtex: Beta D-galactose transport via diffusion (extracellular to periplasm) | Beta D-Galactose [extracellular space] ⇌ Beta D-Galactose [periplasm] | several | - | Avin_09190 or Avin_16650 or Avin_22010 or Avin_26940 or Avin_27200 or Avin_33610 or Avin_41140 or Avin_50210 or Avin_50270 or Avin_51360 or Avin_10930 or Avin_51430 or Avin_51630 | -
SULFACtex: Sulfoaceate transport via diffusion (extracellular to periplasm) | Sulfoacetate [extracellular space] ⇌ Sulfoacetate [periplasm] | several | - | Avin_09190 or Avin_16650 or Avin_22010 or Avin_26940 or Avin_27200 or Avin_33610 or Avin_41140 or Avin_50210 or Avin_50270 or Avin_51360 or Avin_10930 or Avin_51430 or Avin_51630 | -
NOtex: Nitric oxide transport via diffusion (extracellular to periplasm) | Nitric oxide [extracellular space] ⇌ Nitric oxide [periplasm] | several | - | Avin_09190 or Avin_16650 or Avin_22010 or Avin_26940 or Avin_27200 or Avin_33610 or Avin_41140 or Avin_50210 or Avin_50270 or Avin_51360 or Avin_10930 or Avin_51430 or Avin_51630 | -
N2Otex: Nitrious oxide transport via diffusion (extracellular to periplasm) | Nitrous oxide [extracellular space] ⇌ Nitrous oxide [periplasm] | several | - | Avin_09190 or Avin_16650 or Avin_22010 or Avin_26940 or Avin_27200 or Avin_33610 or Avin_41140 or Avin_50210 or Avin_50270 or Avin_51360 or Avin_10930 or Avin_51430 or Avin_51630 | -
PEAMNtex: Phenethylamine transport via diffusion (extracellular to periplasm) | Phenethylamine [extracellular space] ⇌ Phenethylamine [periplasm] | several | - | Avin_09190 or Avin_16650 or Avin_22010 or Avin_26940 or Avin_27200 or Avin_33610 or Avin_41140 or Avin_50210 or Avin_50270 or Avin_51360 or Avin_10930 or Avin_51430 or Avin_51630 | -
PACALDtex: Phenethylacetaldehyde transport via diffusion (extracellular to periplasm) | Phenylacetaldehyde [extracellular space] ⇌ Phenylacetaldehyde [periplasm] | several | - | Avin_09190 or Avin_16650 or Avin_22010 or Avin_26940 or Avin_27200 or Avin_33610 or Avin_41140 or Avin_50210 or Avin_50270 or Avin_51360 or Avin_10930 or Avin_51430 or Avin_51630 | -
PHEMEtiex: Protoheme transport irreversible out via diffusion (periplasm to extracellular) | Protoheme [periplasm] → Protoheme [extracellular space] | several | - | - | -
CYANtex: Cyanide transport via diffusion (extracellular to periplasm) | Hydrogen cyanide [extracellular space] ⇌ Hydrogen cyanide [periplasm] | several | - | Avin_09190 or Avin_16650 or Avin_22010 or Avin_26940 or Avin_27200 or Avin_33610 or Avin_41140 or Avin_50210 or Avin_50270 or Avin_51360 or Avin_10930 or Avin_51430 or Avin_51630 | -
SO3tex: Sulfite transport via diffusion (extracellular to periplasm) | Sulfite [extracellular space] ⇌ Sulfite [periplasm] | several | - | Avin_09190 or Avin_16650 or Avin_22010 or Avin_26940 or Avin_27200 or Avin_33610 or Avin_41140 or Avin_50210 or Avin_50270 or Avin_51360 or Avin_10930 or Avin_51430 or Avin_51630 | -
TCYNTtex: Thiocyanate transport via diffusion (extracellular to periplasm) | Thiocyanate [extracellular space] ⇌ Thiocyanate [periplasm] | several | - | Avin_09190 or Avin_16650 or Avin_22010 or Avin_26940 or Avin_27200 or Avin_33610 or Avin_41140 or Avin_50210 or Avin_50270 or Avin_51360 or Avin_10930 or Avin_51430 or Avin_51630 | -
METSOX1tex: L-methionine S-oxide diffusion (extracellular) | L-Methionine Sulfoxide [extracellular space] ⇌ L-Methionine Sulfoxide [periplasm] | several | - | Avin_29240 or Avin_13980 | -
METSOX2tex: L-methionine R-oxide diffusion (extracellular) | L-methionine-R-sulfoxide [extracellular space] ⇌ L-methionine-R-sulfoxide [periplasm] | several | - | Avin_29240 or Avin_13980 | -
3UMPtex: 3UMP transport via diffusion (extracellular to periplasm) | 3 UMP [extracellular space] ⇌ 3 UMP [periplasm] | several | - | Avin_09190 or Avin_16650 or Avin_22010 or Avin_26940 or Avin_27200 or Avin_33610 or Avin_41140 or Avin_50210 or Avin_50270 or Avin_51360 or Avin_10930 or Avin_51430 or Avin_51630 | -
3GMPtex: 3GMP transport via diffusion (extracellular to periplasm) | Guanosine 3 phosphate [extracellular space] ⇌ Guanosine 3 phosphate [periplasm] | several | - | Avin_09190 or Avin_16650 or Avin_22010 or Avin_26940 or Avin_27200 or Avin_33610 or Avin_41140 or Avin_50210 or Avin_50270 or Avin_51360 or Avin_10930 or Avin_51430 or Avin_51630 | -
DOPAtex: Dopamine transport via diffusion (extracellular to periplasm) | Dopamine [extracellular space] ⇌ Dopamine [periplasm] | several | - | Avin_09190 or Avin_16650 or Avin_22010 or Avin_26940 or Avin_27200 or Avin_33610 or Avin_41140 or Avin_50210 or Avin_50270 or Avin_51360 or Avin_10930 or Avin_51430 or Avin_51630 | -
4HOXPACDtex: 4-hydroxyphenylacetaldehyde transport via diffusion (extracellular to periplasm) | 4-Hydroxyphenylacetaldehyde [extracellular space] ⇌ 4-Hydroxyphenylacetaldehyde [periplasm] | several | - | Avin_09190 or Avin_16650 or Avin_22010 or Avin_26940 or Avin_27200 or Avin_33610 or Avin_41140 or Avin_50210 or Avin_50270 or Avin_51360 or Avin_10930 or Avin_51430 or Avin_51630 | -
G3PStex: Glycerophosphserine transport via diffusion (extracellular to periplasm) | Glycerophosphoserine [extracellular space] ⇌ Glycerophosphoserine [periplasm] | several | - | Avin_09190 or Avin_16650 or Avin_22010 or Avin_26940 or Avin_27200 or Avin_33610 or Avin_41140 or Avin_50210 or Avin_50270 or Avin_51360 or Avin_10930 or Avin_51430 or Avin_51630 | -
ACGAL1Ptex: N-acetyl-D-galactosamine 1-phosphate transport via diffusion (extracellular to periplasm) | N-Acetyl-D-galactosamine 1-phosphate [extracellular space] ⇌ N-Acetyl-D-galactosamine 1-phosphate [periplasm] | several | - | Avin_09190 or Avin_16650 or Avin_22010 or Avin_26940 or Avin_27200 or Avin_33610 or Avin_41140 or Avin_50210 or Avin_50270 or Avin_51360 or Avin_10930 or Avin_51430 or Avin_51630 | -
GLCUR1Ptex: D-glucuronate 1-phosphate transport via diffusion (extracellular to periplasm) | D-Glucuronate 1-phosphate [extracellular space] ⇌ D-Glucuronate 1-phosphate [periplasm] | several | - | Avin_09190 or Avin_16650 or Avin_22010 or Avin_26940 or Avin_27200 or Avin_33610 or Avin_41140 or Avin_50210 or Avin_50270 or Avin_51360 or Avin_10930 or Avin_51430 or Avin_51630 | -
UDPGLCURtex: UDP-D-glucuronate transport via diffusion (extracellular to periplasm) | UDP-D-glucuronate [extracellular space] ⇌ UDP-D-glucuronate [periplasm] | several | - | Avin_09190 or Avin_16650 or Avin_22010 or Avin_26940 or Avin_27200 or Avin_33610 or Avin_41140 or Avin_50210 or Avin_50270 or Avin_51360 or Avin_10930 or Avin_51430 or Avin_51630 | -
ISETACtex: Isethionate transport via diffusion (extracellular to periplasm) | Isethionic acid [extracellular space] ⇌ Isethionic acid [periplasm] | several | - | Avin_09190 or Avin_16650 or Avin_22010 or Avin_26940 or Avin_27200 or Avin_33610 or Avin_41140 or Avin_50210 or Avin_50270 or Avin_51360 or Avin_10930 or Avin_51430 or Avin_51630 | -
UDPGtex: UDPglucose transport via diffusion (extracellular to periplasm) | UDPglucose [extracellular space] ⇌ UDPglucose [periplasm] | several | - | Avin_09190 or Avin_16650 or Avin_22010 or Avin_26940 or Avin_27200 or Avin_33610 or Avin_41140 or Avin_50210 or Avin_50270 or Avin_51360 or Avin_10930 or Avin_51430 or Avin_51630 | -
UDPGALtex: UDPgalactose transport via diffusion (extracellular to periplasm) | UDPgalactose [extracellular space] ⇌ UDPgalactose [periplasm] | several | - | Avin_09190 or Avin_16650 or Avin_22010 or Avin_26940 or Avin_27200 or Avin_33610 or Avin_41140 or Avin_50210 or Avin_50270 or Avin_51360 or Avin_10930 or Avin_51430 or Avin_51630 | -
ACGAM1Ptex: N-acetyl-D-glucosamine 1-phosphate transport via diffusion (extracellular to periplasm) | N-Acetyl-D-glucosamine 1-phosphate [extracellular space] ⇌ N-Acetyl-D-glucosamine 1-phosphate [periplasm] | several | - | Avin_09190 or Avin_16650 or Avin_22010 or Avin_26940 or Avin_27200 or Avin_33610 or Avin_41140 or Avin_50210 or Avin_50270 or Avin_51360 or Avin_10930 or Avin_51430 or Avin_51630 | -
UACGAMtex: UDP-N-acetyl-D-glucosamine transport via diffusion (extracellular to periplasm) | UDP-N-acetyl-D-glucosamine [extracellular space] ⇌ UDP-N-acetyl-D-glucosamine [periplasm] | several | - | Avin_09190 or Avin_16650 or Avin_22010 or Avin_26940 or Avin_27200 or Avin_33610 or Avin_41140 or Avin_50210 or Avin_50270 or Avin_51360 or Avin_10930 or Avin_51430 or Avin_51630 | -
UDPACGALtex: UDP-N-acetyl-D-galactosamine transport via diffusion (extracellular to periplasm) | UDP-N-acetyl-D-galactosamine [extracellular space] ⇌ UDP-N-acetyl-D-galactosamine [periplasm] | several | - | Avin_09190 or Avin_16650 or Avin_22010 or Avin_26940 or Avin_27200 or Avin_33610 or Avin_41140 or Avin_50210 or Avin_50270 or Avin_51360 or Avin_10930 or Avin_51430 or Avin_51630 | -
MSO3tex: Methanesulfonate transport via diffusion (extracellular to periplasm) | Methanesulfonate [extracellular space] ⇌ Methanesulfonate [periplasm] | several | - | Avin_09190 or Avin_16650 or Avin_22010 or Avin_26940 or Avin_27200 or Avin_33610 or Avin_41140 or Avin_50210 or Avin_50270 or Avin_51360 or Avin_10930 or Avin_51430 or Avin_51630 | -
GLYC2Ptex: Glycerol-2-phosphate transport via diffusion (extracellular to periplasm) | Glycerol 2-phosphate [extracellular space] ⇌ Glycerol 2-phosphate [periplasm] | several | - | Avin_09190 or Avin_16650 or Avin_22010 or Avin_26940 or Avin_27200 or Avin_33610 or Avin_41140 or Avin_50210 or Avin_50270 or Avin_51360 or Avin_10930 or Avin_51430 or Avin_51630 | -
PSERtex: Phospho-L-serine transport via diffusion (extracellular to periplasm) | O-Phospho-L-serine [extracellular space] ⇌ O-Phospho-L-serine [periplasm] | several | - | Avin_09190 or Avin_16650 or Avin_22010 or Avin_26940 or Avin_27200 or Avin_33610 or Avin_41140 or Avin_50210 or Avin_50270 or Avin_51360 or Avin_10930 or Avin_51430 or Avin_51630 | -
R5Ptex: Ribose 5-phosphate transport via diffusion (extracellular to periplasm) | Alpha-D-Ribose 5-phosphate [extracellular space] ⇌ Alpha-D-Ribose 5-phosphate [periplasm] | several | - | Avin_09190 or Avin_16650 or Avin_22010 or Avin_26940 or Avin_27200 or Avin_33610 or Avin_41140 or Avin_50210 or Avin_50270 or Avin_51360 or Avin_10930 or Avin_51430 or Avin_51630 | -
THRPtex: Phospho-L-threonine transport via diffusion (extracellular to periplasm) | L-Threonine O-3-phosphate [extracellular space] ⇌ L-Threonine O-3-phosphate [periplasm] | several | - | Avin_09190 or Avin_16650 or Avin_22010 or Avin_26940 or Avin_27200 or Avin_33610 or Avin_41140 or Avin_50210 or Avin_50270 or Avin_51360 or Avin_10930 or Avin_51430 or Avin_51630 | -
TYRPtex: Phopho-L-tyrosine transport via diffusion (extracellular to periplasm) | Phosphotyrosine [extracellular space] ⇌ Phosphotyrosine [periplasm] | several | - | Avin_09190 or Avin_16650 or Avin_22010 or Avin_26940 or Avin_27200 or Avin_33610 or Avin_41140 or Avin_50210 or Avin_50270 or Avin_51360 or Avin_10930 or Avin_51430 or Avin_51630 | -
CITtex: Citrate transport via diffusion (extracellular to periplasm) | Citrate [extracellular space] ⇌ Citrate [periplasm] | several | - | Avin_09190 or Avin_16650 or Avin_22010 or Avin_26940 or Avin_27200 or Avin_33610 or Avin_41140 or Avin_50210 or Avin_50270 or Avin_51360 or Avin_10930 or Avin_51430 or Avin_51630 | -
DDCAtexi: Fatty acid (dodecanoate) transport via facilitated irreversible diffusion (extracellular to periplasm) | Dodecanoate (n-C12:0) [extracellular space] → Dodecanoate (n-C12:0) [periplasm] | several | - | Avin_34900 | -
TTDCAtexi: Tetradecanoate transport via facilitated irreversible diffusion (extracellular to periplasm) | Tetradecanoate (n-C14:0) [extracellular space] → Tetradecanoate (n-C14:0) [periplasm] | several | - | Avin_34900 | -
HDCAtexi: Hexadecanoate transport via facilitated irreversible diffusion (extracellular to periplasm) | Hexadecanoate (n-C16:0) [extracellular space] → Hexadecanoate (n-C16:0) [periplasm] | several | - | Avin_34900 | -
OCDCAtexi: Octadecanoate transport via facilitated irreversible diffusion (extracellular to periplasm) | Octadecanoate (n-C18:0) [extracellular space] → Octadecanoate (n-C18:0) [periplasm] | several | - | Avin_34900 | -
OCDCEAtexi: Octadecenoate (n-C18:1) transport via facilitated irreversible diffusion (extracellular to periplasm) | Octadecenoate (n-C18:1) [extracellular space] → Octadecenoate (n-C18:1) [periplasm] | several | - | Avin_34900 | -
G6Ptex: Glucose 6-phosphate transport via diffusion (extracellular to periplasm) | D-Glucose 6-phosphate [extracellular space] ⇌ D-Glucose 6-phosphate [periplasm] | several | - | Avin_09190 or Avin_16650 or Avin_22010 or Avin_26940 or Avin_27200 or Avin_33610 or Avin_41140 or Avin_50210 or Avin_50270 or Avin_51360 or Avin_10930 or Avin_51430 or Avin_51630 | -
MOBDtex: Molybdate transport via diffusion (extracellular to periplasm) | Molybdate [extracellular space] ⇌ Molybdate [periplasm] | several | - | Avin_09190 or Avin_16650 or Avin_22010 or Avin_26940 or Avin_27200 or Avin_33610 or Avin_41140 or Avin_50210 or Avin_50270 or Avin_51360 or Avin_10930 or Avin_51430 or Avin_51630 | -
NI2tex: Nickel transport via diffusion (extracellular to periplasm) | Nickel [extracellular space] ⇌ Nickel [periplasm] | several | - | Avin_09190 or Avin_16650 or Avin_22010 or Avin_26940 or Avin_27200 or Avin_33610 or Avin_41140 or Avin_50210 or Avin_50270 or Avin_51360 or Avin_10930 or Avin_51430 or Avin_51630 | -
FECRMtonex: Ferrichrome transport via ton system (extracellular) | H+ [periplasm] + Ferrichrome [extracellular space] → H+ [cytosol] + Ferrichrome [periplasm] | several | - | (Avin_22630 and Avin_08080 and Avin_10620 and Avin_10630) or Avin_21710 or Avin_21840 or Avin_37010 or Avin_37020 or Avin_08080 or Avin_05000 or Avin_04960 or Avin_03160 or Avin_50330 or Avin_50330 or Avin_50340 or Avin_50350 | -
ARBTNtonex: Aerobactin transport via ton system (extracellular) | H+ [periplasm] + Aerobactin [extracellular space] → H+ [cytosol] + Aerobactin [periplasm] | several | - | - | -
H2O2tex: Hydrogen peroxide transport via diffusion (external) | Hydrogen peroxide [extracellular space] ⇌ Hydrogen peroxide [periplasm] | several | - | Avin_09190 or Avin_16650 or Avin_22010 or Avin_26940 or Avin_27200 or Avin_33610 or Avin_41140 or Avin_50210 or Avin_50270 or Avin_51360 or Avin_10930 or Avin_51430 or Avin_51630 | -
ADEtex: Adenine transport via diffusion (extracellular to periplasm) | Adenine [extracellular space] ⇌ Adenine [periplasm] | several | - | Avin_09190 or Avin_16650 or Avin_22010 or Avin_26940 or Avin_27200 or Avin_33610 or Avin_41140 or Avin_50210 or Avin_50270 or Avin_51360 or Avin_10930 or Avin_51430 or Avin_51630 | -
ADNtex: Adenosine transport via diffusion (extracellular to periplasm) | Adenosine [extracellular space] ⇌ Adenosine [periplasm] | several | - | Avin_17440 | -
ALAtex: L-alanine transport via diffusion (extracellular to periplasm) | L-Alanine [extracellular space] ⇌ L-Alanine [periplasm] | several | - | Avin_09190 or Avin_16650 or Avin_22010 or Avin_26940 or Avin_27200 or Avin_33610 or Avin_41140 or Avin_50210 or Avin_50270 or Avin_51360 or Avin_10930 or Avin_51430 or Avin_51630 | -
BALAtex: Beta-alanine transport via diffusion (extracellular to periplasm) | Beta-Alanine [extracellular space] ⇌ Beta-Alanine [periplasm] | several | - | Avin_09190 or Avin_16650 or Avin_22010 or Avin_26940 or Avin_27200 or Avin_33610 or Avin_41140 or Avin_50210 or Avin_50270 or Avin_51360 or Avin_10930 or Avin_51430 or Avin_51630 | -
DALAtex: D-Alanine transport via diffusion (extracellular to periplasm) | D-Alanine [extracellular space] ⇌ D-Alanine [periplasm] | several | - | Avin_09190 or Avin_16650 or Avin_22010 or Avin_26940 or Avin_27200 or Avin_33610 or Avin_41140 or Avin_50210 or Avin_50270 or Avin_51360 or Avin_10930 or Avin_51430 or Avin_51630 | -
AMPtex: AMP transport via diffusion (extracellular to periplasm) | AMP [extracellular space] ⇌ AMP [periplasm] | several | - | Avin_09190 or Avin_16650 or Avin_22010 or Avin_26940 or Avin_27200 or Avin_33610 or Avin_41140 or Avin_50210 or Avin_50270 or Avin_51360 or Avin_10930 or Avin_51430 or Avin_51630 | -
ARBtex: L-arabinose transport via diffusion (extracellular to periplasm) | L-Arabinose [extracellular space] ⇌ L-Arabinose [periplasm] | several | - | Avin_09190 or Avin_16650 or Avin_22010 or Avin_26940 or Avin_27200 or Avin_33610 or Avin_41140 or Avin_50210 or Avin_50270 or Avin_51360 or Avin_10930 or Avin_51430 or Avin_51630 | -
ASCBtex: L-ascorbate transport via diffusion (extracellular to periplasm) | L-Ascorbate [extracellular space] ⇌ L-Ascorbate [periplasm] | several | - | Avin_09190 or Avin_16650 or Avin_22010 or Avin_26940 or Avin_27200 or Avin_33610 or Avin_41140 or Avin_50210 or Avin_50270 or Avin_51360 or Avin_10930 or Avin_51430 or Avin_51630 | -
FE3HOXtonex: Fe(III)hydroxamine transport via ton system (extracellular) | H+ [periplasm] + Fe(III)hydroxamate [extracellular space] → H+ [cytosol] + Fe(III)hydroxamate [periplasm] | several | - | (Avin_22630 and Avin_08080 and Avin_10620 and Avin_10630) or Avin_21710 or Avin_21840 or Avin_37010 or Avin_37020 or Avin_08080 or Avin_05000 or Avin_04960 or Avin_03160 or Avin_50330 or Avin_50330 or Avin_50340 or Avin_50350 | -
MMETtex: S-methyl-L-methionine transport via diffusion (extracellular to periplasm) | S-Methyl-L-methionine [extracellular space] ⇌ S-Methyl-L-methionine [periplasm] | several | - | Avin_09190 or Avin_16650 or Avin_22010 or Avin_26940 or Avin_27200 or Avin_33610 or Avin_41140 or Avin_50210 or Avin_50270 or Avin_51360 or Avin_10930 or Avin_51430 or Avin_51630 | -
FE3tex: Iron (III) transport via diffusion (extracellular to periplasm) | Fe3+ [extracellular space] ⇌ Fe3+ [periplasm] | several | - | Avin_09190 or Avin_16650 or Avin_22010 or Avin_26940 or Avin_27200 or Avin_33610 or Avin_41140 or Avin_50210 or Avin_50270 or Avin_51360 or Avin_10930 or Avin_51430 or Avin_51630 | -
MG2tex: Magnesium (Mg+2) transport via diffusion (extracellular to periplasm) | Magnesium [extracellular space] ⇌ Magnesium [periplasm] | several | - | Avin_09190 or Avin_16650 or Avin_22010 or Avin_26940 or Avin_27200 or Avin_33610 or Avin_41140 or Avin_50210 or Avin_50270 or Avin_51360 or Avin_10930 or Avin_51430 or Avin_51630 | -
Zn2tex: Zinc (Zn+2) transport via diffusion (extracellular to periplasm) | Zinc [extracellular space] ⇌ Zinc [periplasm] | several | - | Avin_09190 or Avin_16650 or Avin_22010 or Avin_26940 or Avin_27200 or Avin_33610 or Avin_41140 or Avin_50210 or Avin_50270 or Avin_51360 or Avin_10930 or Avin_51430 or Avin_51630 | -
CD2tex: Cadmium (Cd+2) transport via diffusion (extracellular to periplasm) | Cadmium [extracellular space] ⇌ Cadmium [periplasm] | several | - | Avin_09190 or Avin_16650 or Avin_22010 or Avin_26940 or Avin_27200 or Avin_33610 or Avin_41140 or Avin_50210 or Avin_50270 or Avin_51360 or Avin_10930 or Avin_51430 or Avin_51630 | -
14GLUCANtexi: 1,4-alpha-D-glucan transport via diffusion (extracellular to periplasm) irreversible | 1,4-alpha-D-glucan [extracellular space] → 1,4-alpha-D-glucan [periplasm] | several | 2.4.1.161 | Avin_51430 or Avin_51630 | -
ASO3tex: Arsenite transport via diffusion (extracellular to periplasm) | Arsenite [extracellular space] ⇌ Arsenite [periplasm] | several | - | Avin_09190 or Avin_16650 or Avin_22010 or Avin_26940 or Avin_27200 or Avin_33610 or Avin_41140 or Avin_50210 or Avin_50270 or Avin_51360 or Avin_10930 or Avin_51430 or Avin_51630 | -
MANGLYCtex: 2-O-alpha-mannosyl-D-glycerate transport via diffusion (extracellular to periplasm) | 2(alpha-D-Mannosyl)-D-glycerate [extracellular space] ⇌ 2(alpha-D-Mannosyl)-D-glycerate [periplasm] | several | - | Avin_09190 or Avin_16650 or Avin_22010 or Avin_26940 or Avin_27200 or Avin_33610 or Avin_41140 or Avin_50210 or Avin_50270 or Avin_51360 or Avin_10930 or Avin_51430 or Avin_51630 | -
FRUURtex: D-fructuronate transport via diffusion (extracellular) | D-Fructuronate [extracellular space] ⇌ D-Fructuronate [periplasm] | several | - | Avin_09190 or Avin_16650 or Avin_22010 or Avin_26940 or Avin_27200 or Avin_33610 or Avin_41140 or Avin_50210 or Avin_50270 or Avin_51360 or Avin_10930 or Avin_51430 or Avin_51630 | -
GLYCAtex: D-glycerate transport via diffusion (extracellular to periplasm) | (R)-Glycerate [extracellular space] ⇌ (R)-Glycerate [periplasm] | several | - | Avin_09190 or Avin_16650 or Avin_22010 or Avin_26940 or Avin_27200 or Avin_33610 or Avin_41140 or Avin_50210 or Avin_50270 or Avin_51360 or Avin_10930 or Avin_51430 or Avin_51630 | -
COBALT2tex: Cobalt (Co+2) transport via diffusion (extracellular to periplasm) | Co2+ [extracellular space] ⇌ Co2+ [periplasm] | several | - | Avin_09190 or Avin_16650 or Avin_22010 or Avin_26940 or Avin_27200 or Avin_33610 or Avin_41140 or Avin_50210 or Avin_50270 or Avin_51360 or Avin_10930 or Avin_51430 or Avin_51630 | -
DIMPtex: DIMP transport via diffusion (extracellular to periplasm) | DIMP C10H12N4O7P [extracellular space] ⇌ DIMP C10H12N4O7P [periplasm] | several | - | Avin_09190 or Avin_16650 or Avin_22010 or Avin_26940 or Avin_27200 or Avin_33610 or Avin_41140 or Avin_50210 or Avin_50270 or Avin_51360 or Avin_10930 or Avin_51430 or Avin_51630 | -
XTSNtex: Xanthosine transport via diffusion (extracellular to periplasm) | Xanthosine [extracellular space] ⇌ Xanthosine [periplasm] | several | - | Avin_09190 or Avin_16650 or Avin_22010 or Avin_26940 or Avin_27200 or Avin_33610 or Avin_41140 or Avin_50210 or Avin_50270 or Avin_51360 or Avin_10930 or Avin_51430 or Avin_51630 | -
HG2tex: Mercury (Hg+2) transport via diffusion (extracellular to periplasm) | Mercury charged 2 [extracellular space] ⇌ Mercury charged 2 [periplasm] | several | - | Avin_09190 or Avin_16650 or Avin_22010 or Avin_26940 or Avin_27200 or Avin_33610 or Avin_41140 or Avin_50210 or Avin_50270 or Avin_51360 or Avin_10930 or Avin_51430 or Avin_51630 | -
DADNtex: Deoxyadenosine transport via diffusion (extracellular to periplasm) | Deoxyadenosine [extracellular space] ⇌ Deoxyadenosine [periplasm] | several | - | Avin_17440 | -
DHAtex: Dihydroxyacetone transport via diffusion (extracellular to periplasm) | Dihydroxyacetone [extracellular space] ⇌ Dihydroxyacetone [periplasm] | several | - | Avin_09190 or Avin_16650 or Avin_22010 or Avin_26940 or Avin_27200 or Avin_33610 or Avin_41140 or Avin_50210 or Avin_50270 or Avin_51360 or Avin_10930 or Avin_51430 or Avin_51630 | -
ETOHtex: Ethanol transport via diffusion (extracellular to periplasm) | Ethanol [extracellular space] ⇌ Ethanol [periplasm] | several | - | Avin_09190 or Avin_16650 or Avin_22010 or Avin_26940 or Avin_27200 or Avin_33610 or Avin_41140 or Avin_50210 or Avin_50270 or Avin_51360 or Avin_10930 or Avin_51430 or Avin_51630 | -
ACACtex: Acetoacetate transport via diffusion (extracellular to periplasm) | Acetoacetate [extracellular space] ⇌ Acetoacetate [periplasm] | several | - | Avin_09190 or Avin_16650 or Avin_22010 or Avin_26940 or Avin_27200 or Avin_33610 or Avin_41140 or Avin_50210 or Avin_50270 or Avin_51360 or Avin_10930 or Avin_51430 or Avin_51630 | -
ACNAMtex: N-acetylneuraminate transport via diffusion (extracellular to periplasm) | N-Acetylneuraminate [extracellular space] ⇌ N-Acetylneuraminate [periplasm] | several | - | Avin_07140 or Avin_03640 or Avin_09190 or Avin_16650 or Avin_22010 or Avin_26940 or Avin_27200 or Avin_33610 or Avin_41140 or Avin_50210 or Avin_50270 or Avin_51360 or Avin_10930 or Avin_51430 or Avin_51630 | -
H2Stex: H2s transport via diffusion (extracellular to periplasm) | Hydrogen sulfide [extracellular space] ⇌ Hydrogen sulfide [periplasm] | several | - | Avin_09190 or Avin_16650 or Avin_22010 or Avin_26940 or Avin_27200 or Avin_33610 or Avin_41140 or Avin_50210 or Avin_50270 or Avin_51360 or Avin_10930 or Avin_51430 or Avin_51630 | -
4PEPTtex: LalaDgluMdapDala (pentapeptide) transport via diffusion (extracellular to periplasm) | L-alanine-D-glutamate-meso-2,6-diaminoheptanedioate-D-alanine [extracellular space] ⇌ L-alanine-D-glutamate-meso-2,6-diaminoheptanedioate-D-alanine [periplasm] | several | - | Avin_09190 or Avin_16650 or Avin_22010 or Avin_26940 or Avin_27200 or Avin_33610 or Avin_41140 or Avin_50210 or Avin_50270 or Avin_51360 or Avin_10930 or Avin_51430 or Avin_51630 | -
CU2tex: Copper (Cu+2) transport via diffusion (extracellular to periplasm) | Copper [extracellular space] ⇌ Copper [periplasm] | several | - | Avin_09190 or Avin_16650 or Avin_22010 or Avin_26940 or Avin_27200 or Avin_33610 or Avin_41140 or Avin_50210 or Avin_50270 or Avin_51360 or Avin_10930 or Avin_51430 or Avin_51630 | -
CLtex: Chloride (Cl-1) transport via diffusion (extracellular to periplasm) | Chloride [extracellular space] ⇌ Chloride [periplasm] | several | - | Avin_09190 or Avin_16650 or Avin_22010 or Avin_26940 or Avin_27200 or Avin_33610 or Avin_41140 or Avin_50210 or Avin_50270 or Avin_51360 or Avin_10930 or Avin_51430 or Avin_51630 | -
SBTtex: D-sorbitol transport via diffusion (extracellular to periplasm) | D-Sorbitol [extracellular space] ⇌ D-Sorbitol [periplasm] | several | - | Avin_09190 or Avin_16650 or Avin_22010 or Avin_26940 or Avin_27200 or Avin_33610 or Avin_41140 or Avin_50210 or Avin_50270 or Avin_51360 or Avin_10930 or Avin_51430 or Avin_51630 | -
AKGtex: Alpha-ketoglutarate transport via diffusion (extracellular to periplasm) | 2-Oxoglutarate [extracellular space] ⇌ 2-Oxoglutarate [periplasm] | several | - | Avin_09190 or Avin_16650 or Avin_22010 or Avin_26940 or Avin_27200 or Avin_33610 or Avin_41140 or Avin_50210 or Avin_50270 or Avin_51360 or Avin_10930 or Avin_51430 or Avin_51630 | -
ALLTNtex: Allantoin transport via diffusion (extracellular to periplasm) | Allantoin [extracellular space] ⇌ Allantoin [periplasm] | several | - | Avin_09190 or Avin_16650 or Avin_22010 or Avin_26940 or Avin_27200 or Avin_33610 or Avin_41140 or Avin_50210 or Avin_50270 or Avin_51360 or Avin_10930 or Avin_51430 or Avin_51630 | -
ASNtex: L-asparagine transport via diffusion (extracellular to periplasm) | L-Asparagine [extracellular space] ⇌ L-Asparagine [periplasm] | several | - | Avin_09190 or Avin_16650 or Avin_22010 or Avin_26940 or Avin_27200 or Avin_33610 or Avin_41140 or Avin_50210 or Avin_50270 or Avin_51360 or Avin_10930 or Avin_51430 or Avin_51630 | -
CMPtex: CMP transport via diffusion (extracellular to periplasm) | CMP [extracellular space] ⇌ CMP [periplasm] | several | - | Avin_09190 or Avin_16650 or Avin_22010 or Avin_26940 or Avin_27200 or Avin_33610 or Avin_41140 or Avin_50210 or Avin_50270 or Avin_51360 or Avin_10930 or Avin_51430 or Avin_51630 | -
DUMPtex: DUMP transport via diffusion (extracellular to periplasm) | DUMP [extracellular space] ⇌ DUMP [periplasm] | several | - | Avin_09190 or Avin_16650 or Avin_22010 or Avin_26940 or Avin_27200 or Avin_33610 or Avin_41140 or Avin_50210 or Avin_50270 or Avin_51360 or Avin_10930 or Avin_51430 or Avin_51630 | -
XMPtex: XMP transport via diffusion (extracellular to periplasm) | Xanthosine 5'-phosphate [extracellular space] ⇌ Xanthosine 5'-phosphate [periplasm] | several | - | Avin_09190 or Avin_16650 or Avin_22010 or Avin_26940 or Avin_27200 or Avin_33610 or Avin_41140 or Avin_50210 or Avin_50270 or Avin_51360 or Avin_10930 or Avin_51430 or Avin_51630 | -
3PEPTtex: LalaDgluMdap (tripeptide) transport via diffusion (extracellular to periplasm) | L-alanine-D-glutamate-meso-2,6-diaminoheptanedioate [extracellular space] ⇌ L-alanine-D-glutamate-meso-2,6-diaminoheptanedioate [periplasm] | several | - | Avin_09190 or Avin_16650 or Avin_22010 or Avin_26940 or Avin_27200 or Avin_33610 or Avin_41140 or Avin_50210 or Avin_50270 or Avin_51360 or Avin_10930 or Avin_51430 or Avin_51630 | -